Pathway: Porphyrin metabolism - Pseudomonas chlororaphis PCL1606
KEGG pathway pcz00860
Organism: Pseudomonas chlororaphis PCL1606 (Prokaryotes > Bacteria > other Gammaproteobacteria > Pseudomonas)
The steps and any description are KEGG's general ones. This genome's genes are matched to them by orthology.
Only part of this genome's gene assignments is listed here.
Class: Metabolism > Metabolism of cofactors and vitamins

## Heme biosynthesis, plants and bacteria, glutamate => heme (module M00121, complete in this genome)
1. L-Glutamate => L-Glutamyl-tRNA(Glu). tRNA(Glu) + L-Glutamate + ATP <=> L-Glutamyl-tRNA(Glu) + Diphosphate + AMP (R05578, EC 6.1.1.17). Catalysed by glutamyl-tRNA synthetase: PCL1606_40000.
2. L-Glutamyl-tRNA(Glu) => (S)-4-Amino-5-oxopentanoate. L-Glutamyl-tRNA(Glu) + NADPH + H+ <=> (S)-4-Amino-5-oxopentanoate + tRNA(Glu) + NADP+ (R04109, EC 1.2.1.70). Catalysed by glutamyl-tRNA reductase: PCL1606_11150.
3. (S)-4-Amino-5-oxopentanoate => 5-Aminolevulinate. 5-Aminolevulinate <=> (S)-4-Amino-5-oxopentanoate (R02272, EC 5.4.3.8). Catalysed by glutamate-1-semialdehyde 2,1-aminomutase: PCL1606_08370, PCL1606_28140.
4. 5-Aminolevulinate => Porphobilinogen. 2 5-Aminolevulinate <=> Porphobilinogen + 2 H2O (R00036, EC 4.2.1.24). Catalysed by porphobilinogen synthase: PCL1606_02330, PCL1606_38590.
5. Porphobilinogen => Hydroxymethylbilane. 4 Porphobilinogen + H2O <=> Hydroxymethylbilane + 4 Ammonia (R00084, EC 2.5.1.61). Catalysed by hydroxymethylbilane synthase: PCL1606_02160.
6. Hydroxymethylbilane => Uroporphyrinogen III. Hydroxymethylbilane <=> Uroporphyrinogen III + H2O (R03165, EC 4.2.1.75). Catalysed by uroporphyrinogen-III synthase: PCL1606_02170.
7. Uroporphyrinogen III => Coproporphyrinogen III. Uroporphyrinogen III <=> Coproporphyrinogen III + 4 CO2 (R03197, EC 4.1.1.37). Catalysed by uroporphyrinogen decarboxylase: PCL1606_56270.
8. Coproporphyrinogen III => Protoporphyrinogen IX. Coproporphyrinogen III + Oxygen <=> Protoporphyrinogen IX + 2 CO2 + 2 H2O (R03220, EC 1.3.3.3). Catalysed by coproporphyrinogen III oxidase: PCL1606_60520. Alternatively: Coproporphyrinogen III + 2 S-Adenosyl-L-methionine <=> Protoporphyrinogen IX + 2 CO2 + 2 L-Methionine + 2 5'-Deoxyadenosine (R06895, EC 1.3.98.3). Catalysed by oxygen-independent coproporphyrinogen III oxidase: PCL1606_26050, PCL1606_41250.
9. Protoporphyrinogen IX => Protoporphyrin. Reaction R03222 or R09489 or R12605.
10. Protoporphyrin => Heme. Protoporphyrin + Fe2+ <=> Heme + 2 H+ (R00310, EC 4.98.1.1). Catalysed by protoporphyrin/coproporphyrin ferrochelatase: PCL1606_11280.

## Cobalamin biosynthesis, cobyrinate a,c-diamide => cobalamin (module M00122, complete in this genome)
1. Cob(II)yrinate a,c diamide => Adenosyl cobyrinate a,c diamide. 2 ATP + 2 Cob(II)yrinate a,c diamide + [Reduced NADPH---hemoprotein reductase] <=> 2 Triphosphate + 2 Adenosyl cobyrinate a,c diamide + [Oxidized NADPH---hemoprotein reductase] (R12184, EC 2.5.1.17). Catalysed by cob(I)alamin adenosyltransferase: PCL1606_14840; cob(I)alamin adenosyltransferase: PCL1606_17490.
2. Adenosyl cobyrinate a,c diamide => Adenosyl cobyrinate hexaamide. Adenosyl cobyrinate a,c diamide + 4 L-Glutamine + 4 ATP + 4 H2O <=> Adenosyl cobyrinate hexaamide + 4 L-Glutamate + 4 Orthophosphate + 4 ADP (R05225, EC 6.3.5.10). Catalysed by adenosylcobyric acid synthase: PCL1606_17540.
3. Adenosyl cobyrinate hexaamide => Adenosyl cobinamide. ATP + Adenosyl cobyrinate hexaamide + (R)-1-Aminopropan-2-ol <=> ADP + Orthophosphate + Adenosyl cobinamide (R07302, EC 6.3.1.10). Catalysed by adenosylcobinamide-phosphate synthase: PCL1606_17520.
4. Adenosyl cobinamide => Adenosyl cobinamide phosphate. Adenosyl cobinamide + ATP <=> Adenosyl cobinamide phosphate + ADP (R05221, EC 2.7.1.156). Catalysed by adenosylcobinamide kinase / adenosylcobinamide-phosphate guanylyltransferase: PCL1606_17550. Alternatively: Adenosyl cobinamide + GTP <=> Adenosyl cobinamide phosphate + GDP (R06558, EC 2.7.1.156). Catalysed by adenosylcobinamide kinase / adenosylcobinamide-phosphate guanylyltransferase: PCL1606_17550.
  Alternative to steps 3-4: Adenosyl cobyrinate hexaamide => Adenosyl cobinamide phosphate. Adenosyl cobyrinate hexaamide + D-1-Aminopropan-2-ol O-phosphate + ATP <=> Adenosyl cobinamide phosphate + ADP + Orthophosphate (R06529, EC 6.3.1.10). Catalysed by adenosylcobinamide-phosphate synthase: PCL1606_17520.
5. Adenosyl cobinamide phosphate => Adenosine-GDP-cobinamide. Adenosyl cobinamide phosphate + GTP <=> Adenosine-GDP-cobinamide + Diphosphate (R05222, EC 2.7.7.62). Catalysed by adenosylcobinamide kinase / adenosylcobinamide-phosphate guanylyltransferase: PCL1606_17550.
6. New starting compound: Dimethylbenzimidazole => N1-(5-Phospho-alpha-D-ribosyl)-5,6-dimethylbenzimidazole. Nicotinate D-ribonucleotide + Dimethylbenzimidazole <=> Nicotinate + N1-(5-Phospho-alpha-D-ribosyl)-5,6-dimethylbenzimidazole + H+ (R04148, EC 2.4.2.21). Catalysed by nicotinate-nucleotide--dimethylbenzimidazole phosphoribosyltransferase: PCL1606_17560.
7. N1-(5-Phospho-alpha-D-ribosyl)-5,6-dimethylbenzimidazole => alpha-Ribazole. N1-(5-Phospho-alpha-D-ribosyl)-5,6-dimethylbenzimidazole + H2O <=> alpha-Ribazole + Orthophosphate (R04594, EC 3.1.3.73). Catalysed by alpha-ribazole phosphatase: PCL1606_17570.
8. Adenosine-GDP-cobinamide + alpha-Ribazole => Cobamide coenzyme. Cobamide coenzyme + GMP <=> Adenosine-GDP-cobinamide + alpha-Ribazole (R05223, EC 2.7.8.26). Catalysed by adenosylcobinamide-GDP ribazoletransferase: PCL1606_17580.

## Siroheme biosynthesis, glutamyl-tRNA => siroheme (module M00846, complete in this genome)
1. L-Glutamyl-tRNA(Glu) => (S)-4-Amino-5-oxopentanoate. Reaction R04109 (PCL1606_11150), as in step 2 of module M00121.
2. (S)-4-Amino-5-oxopentanoate => 5-Aminolevulinate. Reaction R02272 (PCL1606_08370, PCL1606_28140), as in step 3 of module M00121.
3. 5-Aminolevulinate => Porphobilinogen. Reaction R00036 (PCL1606_02330, PCL1606_38590), as in step 4 of module M00121.
4. Porphobilinogen => Hydroxymethylbilane. Reaction R00084 (PCL1606_02160), as in step 5 of module M00121.
5. Hydroxymethylbilane => Uroporphyrinogen III. Reaction R03165 (PCL1606_02170), as in step 6 of module M00121.
6. Uroporphyrinogen III => Precorrin 2. 2 S-Adenosyl-L-methionine + Uroporphyrinogen III <=> 2 S-Adenosyl-L-homocysteine + Precorrin 2 (R03194, EC 2.1.1.107). Catalysed by uroporphyrin-III C-methyltransferase / precorrin-2 dehydrogenase / sirohydrochlorin ferrochelatase: PCL1606_23780; uroporphyrin-III C-methyltransferase: PCL1606_41630; uroporphyrin-III C-methyltransferase: PCL1606_02180.
7. Precorrin 2 => Sirohydrochlorin. Precorrin 2 + NAD+ <=> Sirohydrochlorin + NADH + H+ (R03947, EC 1.3.1.76). Catalysed by uroporphyrin-III C-methyltransferase / precorrin-2 dehydrogenase / sirohydrochlorin ferrochelatase: PCL1606_23780.
8. Sirohydrochlorin => Siroheme. Siroheme + 2 H+ <=> Fe2+ + Sirohydrochlorin (R02864, EC 4.99.1.4). Catalysed by uroporphyrin-III C-methyltransferase / precorrin-2 dehydrogenase / sirohydrochlorin ferrochelatase: PCL1606_23780.

## Cobalamin biosynthesis, anaerobic, uroporphyrinogen III => sirohydrochlorin => cobyrinate a,c-diamide (module M00924, partly present)
1. Uroporphyrinogen III => Precorrin 2. Reaction R03194 (PCL1606_23780, PCL1606_41630, PCL1606_02180), as in step 6 of module M00846.
2. Precorrin 2 => Sirohydrochlorin. Reaction R03947 (PCL1606_23780), as in step 7 of module M00846.
3. Sirohydrochlorin => Cobalt-sirohydrochlorin. Reaction R05807.
4. Cobalt-sirohydrochlorin => Cobalt-factor III. Cobalt-sirohydrochlorin + S-Adenosyl-L-methionine <=> Cobalt-factor III + S-Adenosyl-L-homocysteine (R05808, EC 2.1.1.151). Catalysed by precorrin-2/cobalt-factor-2 C20-methyltransferase: PCL1606_54370.
5. Cobalt-factor III => Cobalt-precorrin 4. S-Adenosyl-L-methionine + Cobalt-factor III + Reduced acceptor <=> S-Adenosyl-L-homocysteine + Cobalt-precorrin 4 + Acceptor (R11580, EC 2.1.1.272). Catalysed by cobalt-precorrin 5A hydrolase / cobalt-factor III methyltransferase / precorrin-3B C17-methyltransferase: PCL1606_54360.
6. Cobalt-precorrin 4 => Cobalt-precorrin 5A. Cobalt-precorrin 4 + S-Adenosyl-L-methionine <=> Cobalt-precorrin 5A + S-Adenosyl-L-homocysteine (R05810, EC 2.1.1.271). Catalysed by precorrin-4/cobalt-precorrin-4 C11-methyltransferase: PCL1606_24670.
7. Cobalt-precorrin 5A => Cobalt-precorrin 5B. Cobalt-precorrin 5A + H2O <=> Cobalt-precorrin 5B + Acetaldehyde (R07772, EC 3.7.1.12). Catalysed by cobalt-precorrin 5A hydrolase: PCL1606_24680; cobalt-precorrin 5A hydrolase / cobalt-factor III methyltransferase / precorrin-3B C17-methyltransferase: PCL1606_54360.
8. Cobalt-precorrin 5B => Cobalt-precorrin 6. Cobalt-precorrin 5B + S-Adenosyl-L-methionine <=> Cobalt-precorrin 6 + S-Adenosyl-L-homocysteine (R07773, EC 2.1.1.195). Catalysed by cobalt-precorrin-5B (C1)-methyltransferase: PCL1606_54410.
9. Cobalt-precorrin 6 => Cobalt-dihydro-precorrin 6. Cobalt-precorrin 6 + NADH + H+ <=> Cobalt-dihydro-precorrin 6 + NAD+ (R05812, EC 1.3.1.106). Catalysed by precorrin-6A/cobalt-precorrin-6A reductase: PCL1606_54420.
10. Cobalt-dihydro-precorrin 6 => Cobalt-precorrin 7. Cobalt-dihydro-precorrin 6 + S-Adenosyl-L-methionine <=> Cobalt-precorrin 7 + S-Adenosyl-L-homocysteine + CO2 (R07774, EC 2.1.1.196). Catalysed by precorrin-6B C5,15-methyltransferase / cobalt-precorrin-6B C5,C15-methyltransferase: PCL1606_54400.
11. Cobalt-precorrin 7 => Cobalt-precorrin 8. Cobalt-precorrin 7 + S-Adenosyl-L-methionine <=> Cobalt-precorrin 8 + S-Adenosyl-L-homocysteine (R07775, EC 2.1.1.289). Catalysed by precorrin-6B C5,15-methyltransferase / cobalt-precorrin-6B C5,C15-methyltransferase: PCL1606_54400.
12. Cobalt-precorrin 8 <=> Cobyrinate (R05814, EC 5.4.99.60). Catalysed by precorrin-8X/cobalt-precorrin-8 methylmutase: PCL1606_54380.
13. Cobyrinate => Cob(II)yrinate a,c diamide. Cobyrinate + 2 L-Glutamine + 2 ATP + 2 H2O <=> Cob(II)yrinate a,c diamide + 2 L-Glutamate + 2 ADP + 2 Orthophosphate (R05815, EC 6.3.5.11). Catalysed by cobyrinic acid a,c-diamide synthase: PCL1606_17500.

## Cobalamin biosynthesis, aerobic, uroporphyrinogen III => precorrin 2 => cobyrinate a,c-diamide (module M00925, partly present)
1. Uroporphyrinogen III => Precorrin 2. Reaction R03194 (PCL1606_23780, PCL1606_41630, PCL1606_02180), as in step 6 of module M00846.
2. Precorrin 2 => Precorrin 3A. S-Adenosyl-L-methionine + Precorrin 2 <=> S-Adenosyl-L-homocysteine + Precorrin 3A + H+ (R03948, EC 2.1.1.130). Catalysed by precorrin-2/cobalt-factor-2 C20-methyltransferase: PCL1606_54370.
3. Precorrin 3A => Precorrin 3B. Precorrin 3A + Oxygen + NADH + H+ <=> Precorrin 3B + NAD+ + H2O (R05217, EC 1.14.13.83). Catalysed by precorrin-3B synthase: PCL1606_54390.
4. Precorrin 3B => Precorrin 4. S-Adenosyl-L-methionine + Precorrin 3B <=> S-Adenosyl-L-homocysteine + Precorrin 4 (R05180, EC 2.1.1.131). Catalysed by cobalt-precorrin 5A hydrolase / cobalt-factor III methyltransferase / precorrin-3B C17-methyltransferase: PCL1606_54360.
5. Precorrin 4 => Precorrin 5. S-Adenosyl-L-methionine + Precorrin 4 <=> S-Adenosyl-L-homocysteine + Precorrin 5 (R05181, EC 2.1.1.133). Catalysed by precorrin-4/cobalt-precorrin-4 C11-methyltransferase: PCL1606_24670.
6. Precorrin 5 => Precorrin 6X. Precorrin 6X + Acetate + S-Adenosyl-L-homocysteine <=> Precorrin 5 + S-Adenosyl-L-methionine + H2O (R05219, EC 2.1.1.152). Catalysed by precorrin-6A synthase: PCL1606_38920.
7. Precorrin 6X => Precorrin 6Y. Precorrin 6Y + NADP+ <=> Precorrin 6X + NADPH + H+ (R05150, EC 1.3.1.54). Catalysed by precorrin-6A/cobalt-precorrin-6A reductase: PCL1606_54420.
8. Precorrin 6Y => Precorrin 8X. 2 S-Adenosyl-L-methionine + Precorrin 6Y <=> 2 S-Adenosyl-L-homocysteine + Precorrin 8X + CO2 (R05149, EC 2.1.1.132). Catalysed by precorrin-6B C5,15-methyltransferase / cobalt-precorrin-6B C5,C15-methyltransferase: PCL1606_54400.
9. Precorrin 8X <=> Hydrogenobyrinate (R05177, EC 5.4.99.61). Catalysed by precorrin-8X/cobalt-precorrin-8 methylmutase: PCL1606_54380.
10. Hydrogenobyrinate => Hydrogenobyrinate a,c diamide. Hydrogenobyrinate + 2 L-Glutamine + 2 ATP + 2 H2O <=> Hydrogenobyrinate a,c diamide + 2 Orthophosphate + 2 L-Glutamate + 2 ADP (R05224, EC 6.3.5.9). Catalysed by cobyrinic acid a,c-diamide synthase: PCL1606_17500.
11. Hydrogenobyrinate a,c diamide => Cob(II)yrinate a,c diamide. Hydrogenobyrinate a,c diamide + Cobalt ion + ATP + H2O <=> Cob(II)yrinate a,c diamide + Orthophosphate + ADP + H+ (R05227, EC 6.6.1.2). Catalysed by cobaltochelatase CobN: PCL1606_24730.

## Further reactions
  Coproporphyrin III => Fe-coproporphyrin III. Fe-coproporphyrin III + 2 H+ <=> Coproporphyrin III + Fe2+ (R11329, EC 4.99.1.9). Catalysed by protoporphyrin/coproporphyrin ferrochelatase: PCL1606_11280.
  Cob(I)yrinate a,c diamide => Adenosyl cobyrinate a,c diamide. Cob(I)yrinate a,c diamide + ATP <=> Adenosyl cobyrinate a,c diamide + Triphosphate (R05220, EC 2.5.1.17). Catalysed by cob(I)alamin adenosyltransferase: PCL1606_14840; cob(I)alamin adenosyltransferase: PCL1606_17490.
  Uroporphyrinogen I => Coproporphyrinogen I. Uroporphyrinogen I <=> Coproporphyrinogen I + 4 CO2 (R04972, EC 4.1.1.37). Catalysed by uroporphyrinogen decarboxylase: PCL1606_56270.
  Protoporphyrin => Magnesium protoporphyrin. ATP + Protoporphyrin + Magnesium cation + H2O <=> ADP + Orthophosphate + Magnesium protoporphyrin + 2 H+ (R03877, EC 6.6.1.1). Catalysed by magnesium chelatase subunit I: PCL1606_24740.
  Fe2+ => Fe3+. Oxygen + 4 Fe2+ + 4 H+ <=> 4 Fe3+ + 2 H2O (R00078, EC 1.16.3.1). Catalysed by bacterioferritin: PCL1606_07140, PCL1606_13920.
  Heme => Heme O. Heme + H2O + trans,trans-Farnesyl diphosphate <=> Heme O + Diphosphate (R07411, EC 2.5.1.141). Catalysed by heme o synthase: PCL1606_12350, PCL1606_60100.
  Heme O => Heme A. Heme O + H2O + 2 Acceptor <=> Heme A + 2 Reduced acceptor (R07412, EC 1.17.99.9). Catalysed by heme a synthase: PCL1606_60110.
  Heme => Biliverdin-IX-delta + Fe2+. Heme + 3 Reduced acceptor + 3 Oxygen <=> Biliverdin-IX-delta + CO + Fe2+ + 3 Acceptor + 3 H2O (R11816, EC 1.14.99.58). Catalysed by heme oxygenase (biliverdin-IX-beta and delta-forming): PCL1606_15510; heme oxygenase (biliverdin-IX-beta and delta-forming): PCL1606_14100.
  Heme => Biliverdin-IX-beta + Fe2+. Heme + 3 Reduced acceptor + 3 Oxygen <=> Biliverdin-IX-beta + CO + Fe2+ + 3 Acceptor + 3 H2O (R11817, EC 1.14.99.58). Catalysed by heme oxygenase (biliverdin-IX-beta and delta-forming): PCL1606_15510; heme oxygenase (biliverdin-IX-beta and delta-forming): PCL1606_14100.
  Cob(I)alamin => Cobamide coenzyme. ATP + Cob(I)alamin <=> Triphosphate + Cobamide coenzyme (R01492, EC 2.5.1.17). Catalysed by cob(I)alamin adenosyltransferase: PCL1606_14840; cob(I)alamin adenosyltransferase: PCL1606_17490.
  Cobinamide => Adenosyl cobinamide. ATP + Cobinamide <=> Triphosphate + Adenosyl cobinamide (R07268, EC 2.5.1.17). Catalysed by cob(I)alamin adenosyltransferase: PCL1606_14840; cob(I)alamin adenosyltransferase: PCL1606_17490.

## Modules complete in this genome
  Heme biosynthesis, plants and bacteria, glutamate => heme (M00121)
  Cobalamin biosynthesis, cobyrinate a,c-diamide => cobalamin (M00122)
  Siroheme biosynthesis, glutamyl-tRNA => siroheme (M00846)
